Reactions with no subsystem in Saccharomyces cerevisiae S288C (part 51 of 154)
Subsystem of pcYeast (hongzhonglu/Unified_Yeast_GEMs_Database), a genome-scale metabolic model of Saccharomyces cerevisiae S288C. It holds 16594 reactions and 677 genes.

8130. tRNA_Pro_UGG_CCU_m1G_37_mitochondrion
   S-adenosyl-L-methionine + tRNA Pro UGG CCU transcript m2G 10 D 20 Y 31 => H+ + S-adenosyl-L-homocysteine + tRNA Pro UGG CCU transcript m2G 10 D 20 Y 31 m1G 37  (mitochondrion)

8131. tRNA_Pro_UGG_CCU_m5U_54_mitochondrion
   S-adenosyl-L-methionine + tRNA Pro UGG CCU transcript m2G 10 D 20 Y 31 m1G 37 => H+ + S-adenosyl-L-homocysteine + tRNA Pro UGG CCU transcript m2G 10 D 20 Y 31 m1G 37 m5U 54  (mitochondrion)

8132. tRNA_Pro_UGG_CCU_Y_55_mitochondrion
   tRNA Pro UGG CCU transcript m2G 10 D 20 Y 31 m1G 37 m5U 54 => tRNA Pro UGG CCU transcript m2G 10 D 20 Y 31 m1G 37 m5U 54 Y 55  (mitochondrion)

8133. tRNA_Pro_UGG_CCU adding CCA to the tRNA into mitochondrion (tRNA_Pro_UGG_CCU_adding_CCA_mitochondrion)
   ATP + 2 CTP + tRNA Pro UGG CCU transcript m2G 10 D 20 Y 31 m1G 37 m5U 54 Y 55 => 3 diphosphate + tRNA Pro UGG CCU transcript m2G 10 D 20 Y 31 m1G 37 m5U 54 Y 55 CCA  (mitochondrion)

8134. tRNA_Pro_UGG_CCU_CCC transcription in mitochondrion (tRNA_Pro_UGG_CCU_CCC_transcription_mitochondrion)
   21 ATP + 18 GTP + 14 CTP + 19 UTP => 72 diphosphate + tRNA Pro UGG CCU CCC transcript  (mitochondrion)

8135. tRNA_Pro_UGG_CCC_m2G_10_mitochondrion
   S-adenosyl-L-methionine + tRNA Pro UGG CCC transcript => H+ + S-adenosyl-L-homocysteine + tRNA Pro UGG CCC transcript m2G 10  (mitochondrion)

8136. tRNA_Pro_UGG_CCC_D_20_mitochondrion
   H+ + NADPH + tRNA Pro UGG CCC transcript m2G 10 => NADP(+) + tRNA Pro UGG CCC transcript m2G 10 D 20  (mitochondrion)

8137. tRNA_Pro_UGG_CCC_Y_31_mitochondrion
   tRNA Pro UGG CCC transcript m2G 10 D 20 => tRNA Pro UGG CCC transcript m2G 10 D 20 Y 31  (mitochondrion)

8138. tRNA_Pro_UGG_CCC_m1G_37_mitochondrion
   S-adenosyl-L-methionine + tRNA Pro UGG CCC transcript m2G 10 D 20 Y 31 => H+ + S-adenosyl-L-homocysteine + tRNA Pro UGG CCC transcript m2G 10 D 20 Y 31 m1G 37  (mitochondrion)

8139. tRNA_Pro_UGG_CCC_m5U_54_mitochondrion
   S-adenosyl-L-methionine + tRNA Pro UGG CCC transcript m2G 10 D 20 Y 31 m1G 37 => H+ + S-adenosyl-L-homocysteine + tRNA Pro UGG CCC transcript m2G 10 D 20 Y 31 m1G 37 m5U 54  (mitochondrion)

8140. tRNA_Pro_UGG_CCC_Y_55_mitochondrion
   tRNA Pro UGG CCC transcript m2G 10 D 20 Y 31 m1G 37 m5U 54 => tRNA Pro UGG CCC transcript m2G 10 D 20 Y 31 m1G 37 m5U 54 Y 55  (mitochondrion)

8141. tRNA_Pro_UGG_CCU_CCC adding CCA to the tRNA into mitochondrion (tRNA_Pro_UGG_CCU_CCC_adding_CCA_mitochondrion)
   ATP + 2 CTP + tRNA Pro UGG CCC transcript m2G 10 D 20 Y 31 m1G 37 m5U 54 Y 55 => 3 diphosphate + tRNA Pro UGG CCC transcript m2G 10 D 20 Y 31 m1G 37 m5U 54 Y 55 CCA  (mitochondrion)

8142. tRNA_Pro_UGG_CCU_CCC_CCA transcription in mitochondrion (tRNA_Pro_UGG_CCU_CCC_CCA_transcription_mitochondrion)
   21 ATP + 18 GTP + 14 CTP + 19 UTP => 72 diphosphate + tRNA Pro UGG CCU CCC CCA transcript  (mitochondrion)

8143. tRNA_Pro_UGG_CCA_m2G_10_mitochondrion
   S-adenosyl-L-methionine + tRNA Pro UGG CCA transcript => H+ + S-adenosyl-L-homocysteine + tRNA Pro UGG CCA transcript m2G 10  (mitochondrion)

8144. tRNA_Pro_UGG_CCA_D_20_mitochondrion
   H+ + NADPH + tRNA Pro UGG CCA transcript m2G 10 => NADP(+) + tRNA Pro UGG CCA transcript m2G 10 D 20  (mitochondrion)

8145. tRNA_Pro_UGG_CCA_Y_31_mitochondrion
   tRNA Pro UGG CCA transcript m2G 10 D 20 => tRNA Pro UGG CCA transcript m2G 10 D 20 Y 31  (mitochondrion)

8146. tRNA_Pro_UGG_CCA_m1G_37_mitochondrion
   S-adenosyl-L-methionine + tRNA Pro UGG CCA transcript m2G 10 D 20 Y 31 => H+ + S-adenosyl-L-homocysteine + tRNA Pro UGG CCA transcript m2G 10 D 20 Y 31 m1G 37  (mitochondrion)

8147. tRNA_Pro_UGG_CCA_m5U_54_mitochondrion
   S-adenosyl-L-methionine + tRNA Pro UGG CCA transcript m2G 10 D 20 Y 31 m1G 37 => H+ + S-adenosyl-L-homocysteine + tRNA Pro UGG CCA transcript m2G 10 D 20 Y 31 m1G 37 m5U 54  (mitochondrion)

8148. tRNA_Pro_UGG_CCA_Y_55_mitochondrion
   tRNA Pro UGG CCA transcript m2G 10 D 20 Y 31 m1G 37 m5U 54 => tRNA Pro UGG CCA transcript m2G 10 D 20 Y 31 m1G 37 m5U 54 Y 55  (mitochondrion)

8149. tRNA_Pro_UGG_CCU_CCC_CCA adding CCA to the tRNA into mitochondrion (tRNA_Pro_UGG_CCU_CCC_CCA_adding_CCA_mitochondrion)
   ATP + 2 CTP + tRNA Pro UGG CCA transcript m2G 10 D 20 Y 31 m1G 37 m5U 54 Y 55 => 3 diphosphate + tRNA Pro UGG CCA transcript m2G 10 D 20 Y 31 m1G 37 m5U 54 Y 55 CCA  (mitochondrion)

8150. tRNA_Pro_UGG_CCU_CCC_CCA_CCG transcription in mitochondrion (tRNA_Pro_UGG_CCU_CCC_CCA_CCG_transcription_mitochondrion)
   21 ATP + 18 GTP + 14 CTP + 19 UTP => 72 diphosphate + tRNA Pro UGG CCU CCC CCA CCG transcript  (mitochondrion)

8151. tRNA_Pro_UGG_CCG_m2G_10_mitochondrion
   S-adenosyl-L-methionine + tRNA Pro UGG CCG transcript => H+ + S-adenosyl-L-homocysteine + tRNA Pro UGG CCG transcript m2G 10  (mitochondrion)

8152. tRNA_Pro_UGG_CCG_D_20_mitochondrion
   H+ + NADPH + tRNA Pro UGG CCG transcript m2G 10 => NADP(+) + tRNA Pro UGG CCG transcript m2G 10 D 20  (mitochondrion)

8153. tRNA_Pro_UGG_CCG_Y_31_mitochondrion
   tRNA Pro UGG CCG transcript m2G 10 D 20 => tRNA Pro UGG CCG transcript m2G 10 D 20 Y 31  (mitochondrion)

8154. tRNA_Pro_UGG_CCG_m1G_37_mitochondrion
   S-adenosyl-L-methionine + tRNA Pro UGG CCG transcript m2G 10 D 20 Y 31 => H+ + S-adenosyl-L-homocysteine + tRNA Pro UGG CCG transcript m2G 10 D 20 Y 31 m1G 37  (mitochondrion)

8155. tRNA_Pro_UGG_CCG_m5U_54_mitochondrion
   S-adenosyl-L-methionine + tRNA Pro UGG CCG transcript m2G 10 D 20 Y 31 m1G 37 => H+ + S-adenosyl-L-homocysteine + tRNA Pro UGG CCG transcript m2G 10 D 20 Y 31 m1G 37 m5U 54  (mitochondrion)

8156. tRNA_Pro_UGG_CCG_Y_55_mitochondrion
   tRNA Pro UGG CCG transcript m2G 10 D 20 Y 31 m1G 37 m5U 54 => tRNA Pro UGG CCG transcript m2G 10 D 20 Y 31 m1G 37 m5U 54 Y 55  (mitochondrion)

8157. tRNA_Pro_UGG_CCU_CCC_CCA_CCG adding CCA to the tRNA into mitochondrion (tRNA_Pro_UGG_CCU_CCC_CCA_CCG_adding_CCA_mitochondrion)
   ATP + 2 CTP + tRNA Pro UGG CCG transcript m2G 10 D 20 Y 31 m1G 37 m5U 54 Y 55 => 3 diphosphate + tRNA Pro UGG CCG transcript m2G 10 D 20 Y 31 m1G 37 m5U 54 Y 55 CCA  (mitochondrion)

8158. tRNA_Gln_UUG_CAA transcription in mitochondrion (tRNA_Gln_UUG_CAA_transcription_mitochondrion)
   24 ATP + 16 GTP + 9 CTP + 27 UTP => 76 diphosphate + tRNA Gln UUG CAA transcript  (mitochondrion)

8159. tRNA_Gln_UUG_CAA_D_20_mitochondrion
   H+ + NADPH + tRNA Gln UUG CAA transcript => NADP(+) + tRNA Gln UUG CAA transcript D 20  (mitochondrion)

8160. tRNA_Gln_UUG_CAA_Y_38_mitochondrion
   tRNA Gln UUG CAA transcript D 20 => tRNA Gln UUG CAA transcript D 20 Y 38  (mitochondrion)

8161. tRNA_Gln_UUG_CAA_m5U_54_mitochondrion
   S-adenosyl-L-methionine + tRNA Gln UUG CAA transcript D 20 Y 38 => H+ + S-adenosyl-L-homocysteine + tRNA Gln UUG CAA transcript D 20 Y 38 m5U 54  (mitochondrion)

8162. tRNA_Gln_UUG_CAA_Y_55_mitochondrion
   tRNA Gln UUG CAA transcript D 20 Y 38 m5U 54 => tRNA Gln UUG CAA transcript D 20 Y 38 m5U 54 Y 55  (mitochondrion)

8163. tRNA_Gln_UUG_CAA adding CCA to the tRNA into mitochondrion (tRNA_Gln_UUG_CAA_adding_CCA_mitochondrion)
   ATP + 2 CTP + tRNA Gln UUG CAA transcript D 20 Y 38 m5U 54 Y 55 => 3 diphosphate + tRNA Gln UUG CAA transcript D 20 Y 38 m5U 54 Y 55 CCA  (mitochondrion)

8164. tRNA_Gln_UUG_CAA_CAG transcription in mitochondrion (tRNA_Gln_UUG_CAA_CAG_transcription_mitochondrion)
   24 ATP + 16 GTP + 9 CTP + 27 UTP => 76 diphosphate + tRNA Gln UUG CAA CAG transcript  (mitochondrion)

8165. tRNA_Gln_UUG_CAG_D_20_mitochondrion
   H+ + NADPH + tRNA Gln UUG CAG transcript => NADP(+) + tRNA Gln UUG CAG transcript D 20  (mitochondrion)

8166. tRNA_Gln_UUG_CAG_Y_38_mitochondrion
   tRNA Gln UUG CAG transcript D 20 => tRNA Gln UUG CAG transcript D 20 Y 38  (mitochondrion)

8167. tRNA_Gln_UUG_CAG_m5U_54_mitochondrion
   S-adenosyl-L-methionine + tRNA Gln UUG CAG transcript D 20 Y 38 => H+ + S-adenosyl-L-homocysteine + tRNA Gln UUG CAG transcript D 20 Y 38 m5U 54  (mitochondrion)

8168. tRNA_Gln_UUG_CAG_Y_55_mitochondrion
   tRNA Gln UUG CAG transcript D 20 Y 38 m5U 54 => tRNA Gln UUG CAG transcript D 20 Y 38 m5U 54 Y 55  (mitochondrion)

8169. tRNA_Gln_UUG_CAA_CAG adding CCA to the tRNA into mitochondrion (tRNA_Gln_UUG_CAA_CAG_adding_CCA_mitochondrion)
   ATP + 2 CTP + tRNA Gln UUG CAG transcript D 20 Y 38 m5U 54 Y 55 => 3 diphosphate + tRNA Gln UUG CAG transcript D 20 Y 38 m5U 54 Y 55 CCA  (mitochondrion)

8170. tRNA_Arg_ACG_CGU transcription in mitochondrion (tRNA_Arg_ACG_CGU_transcription_mitochondrion)
   32 ATP + 7 GTP + 6 CTP + 29 UTP => 74 diphosphate + tRNA Arg ACG CGU transcript  (mitochondrion)

8171. tRNA_Arg_ACG_CGU_D_16_mitochondrion
   H+ + NADPH + tRNA Arg ACG CGU transcript => NADP(+) + tRNA Arg ACG CGU transcript D 16  (mitochondrion)

8172. tRNA_Arg_ACG_CGU_D_20_mitochondrion
   H+ + NADPH + tRNA Arg ACG CGU transcript D 16 => NADP(+) + tRNA Arg ACG CGU transcript D 16 D 20  (mitochondrion)

8173. tRNA_Arg_ACG_CGU_Y_27_mitochondrion
   tRNA Arg ACG CGU transcript D 16 D 20 => tRNA Arg ACG CGU transcript D 16 D 20 Y 27  (mitochondrion)

8174. tRNA_Arg_ACG_CGU_Y_38_mitochondrion
   tRNA Arg ACG CGU transcript D 16 D 20 Y 27 => tRNA Arg ACG CGU transcript D 16 D 20 Y 27 Y 38  (mitochondrion)

8175. tRNA_Arg_ACG_CGU_m5U_54_mitochondrion
   S-adenosyl-L-methionine + tRNA Arg ACG CGU transcript D 16 D 20 Y 27 Y 38 => H+ + S-adenosyl-L-homocysteine + tRNA Arg ACG CGU transcript D 16 D 20 Y 27 Y 38 m5U 54  (mitochondrion)

8176. tRNA_Arg_ACG_CGU_Y_55_mitochondrion
   tRNA Arg ACG CGU transcript D 16 D 20 Y 27 Y 38 m5U 54 => tRNA Arg ACG CGU transcript D 16 D 20 Y 27 Y 38 m5U 54 Y 55  (mitochondrion)

8177. tRNA_Arg_ACG_CGU adding CCA to the tRNA into mitochondrion (tRNA_Arg_ACG_CGU_adding_CCA_mitochondrion)
   ATP + 2 CTP + tRNA Arg ACG CGU transcript D 16 D 20 Y 27 Y 38 m5U 54 Y 55 => 3 diphosphate + tRNA Arg ACG CGU transcript D 16 D 20 Y 27 Y 38 m5U 54 Y 55 CCA  (mitochondrion)

8178. tRNA_Arg_ACG_CGU_CGC transcription in mitochondrion (tRNA_Arg_ACG_CGU_CGC_transcription_mitochondrion)
   32 ATP + 7 GTP + 6 CTP + 29 UTP => 74 diphosphate + tRNA Arg ACG CGU CGC transcript  (mitochondrion)

8179. tRNA_Arg_ACG_CGC_D_16_mitochondrion
   H+ + NADPH + tRNA Arg ACG CGC transcript => NADP(+) + tRNA Arg ACG CGC transcript D 16  (mitochondrion)

8180. tRNA_Arg_ACG_CGC_D_20_mitochondrion
   H+ + NADPH + tRNA Arg ACG CGC transcript D 16 => NADP(+) + tRNA Arg ACG CGC transcript D 16 D 20  (mitochondrion)

8181. tRNA_Arg_ACG_CGC_Y_27_mitochondrion
   tRNA Arg ACG CGC transcript D 16 D 20 => tRNA Arg ACG CGC transcript D 16 D 20 Y 27  (mitochondrion)

8182. tRNA_Arg_ACG_CGC_Y_38_mitochondrion
   tRNA Arg ACG CGC transcript D 16 D 20 Y 27 => tRNA Arg ACG CGC transcript D 16 D 20 Y 27 Y 38  (mitochondrion)

8183. tRNA_Arg_ACG_CGC_m5U_54_mitochondrion
   S-adenosyl-L-methionine + tRNA Arg ACG CGC transcript D 16 D 20 Y 27 Y 38 => H+ + S-adenosyl-L-homocysteine + tRNA Arg ACG CGC transcript D 16 D 20 Y 27 Y 38 m5U 54  (mitochondrion)

8184. tRNA_Arg_ACG_CGC_Y_55_mitochondrion
   tRNA Arg ACG CGC transcript D 16 D 20 Y 27 Y 38 m5U 54 => tRNA Arg ACG CGC transcript D 16 D 20 Y 27 Y 38 m5U 54 Y 55  (mitochondrion)

8185. tRNA_Arg_ACG_CGU_CGC adding CCA to the tRNA into mitochondrion (tRNA_Arg_ACG_CGU_CGC_adding_CCA_mitochondrion)
   ATP + 2 CTP + tRNA Arg ACG CGC transcript D 16 D 20 Y 27 Y 38 m5U 54 Y 55 => 3 diphosphate + tRNA Arg ACG CGC transcript D 16 D 20 Y 27 Y 38 m5U 54 Y 55 CCA  (mitochondrion)

8186. Arg_ACG_CGU_CGC relase mitochondrion (Arg_ACG_CGU_CGC_relase_mitochondrion)
   tRNA(CGC) => tRNA Arg ACG CGC transcript D 16 D 20 Y 27 Y 38 m5U 54 Y 55 CCA  (mitochondrion)

8187. tRNA_Arg_ACG_CGU_CGC_CGA transcription in mitochondrion (tRNA_Arg_ACG_CGU_CGC_CGA_transcription_mitochondrion)
   32 ATP + 7 GTP + 6 CTP + 29 UTP => 74 diphosphate + tRNA Arg ACG CGU CGC CGA transcript  (mitochondrion)

8188. tRNA_Arg_ACG_CGA_D_16_mitochondrion
   H+ + NADPH + tRNA Arg ACG CGA transcript => NADP(+) + tRNA Arg ACG CGA transcript D 16  (mitochondrion)

8189. tRNA_Arg_ACG_CGA_D_20_mitochondrion
   H+ + NADPH + tRNA Arg ACG CGA transcript D 16 => NADP(+) + tRNA Arg ACG CGA transcript D 16 D 20  (mitochondrion)

8190. tRNA_Arg_ACG_CGA_Y_27_mitochondrion
   tRNA Arg ACG CGA transcript D 16 D 20 => tRNA Arg ACG CGA transcript D 16 D 20 Y 27  (mitochondrion)

8191. tRNA_Arg_ACG_CGA_Y_38_mitochondrion
   tRNA Arg ACG CGA transcript D 16 D 20 Y 27 => tRNA Arg ACG CGA transcript D 16 D 20 Y 27 Y 38  (mitochondrion)

8192. tRNA_Arg_ACG_CGA_m5U_54_mitochondrion
   S-adenosyl-L-methionine + tRNA Arg ACG CGA transcript D 16 D 20 Y 27 Y 38 => H+ + S-adenosyl-L-homocysteine + tRNA Arg ACG CGA transcript D 16 D 20 Y 27 Y 38 m5U 54  (mitochondrion)

8193. tRNA_Arg_ACG_CGA_Y_55_mitochondrion
   tRNA Arg ACG CGA transcript D 16 D 20 Y 27 Y 38 m5U 54 => tRNA Arg ACG CGA transcript D 16 D 20 Y 27 Y 38 m5U 54 Y 55  (mitochondrion)

8194. tRNA_Arg_ACG_CGU_CGC_CGA adding CCA to the tRNA into mitochondrion (tRNA_Arg_ACG_CGU_CGC_CGA_adding_CCA_mitochondrion)
   ATP + 2 CTP + tRNA Arg ACG CGA transcript D 16 D 20 Y 27 Y 38 m5U 54 Y 55 => 3 diphosphate + tRNA Arg ACG CGA transcript D 16 D 20 Y 27 Y 38 m5U 54 Y 55 CCA  (mitochondrion)

8195. Arg_ACG_CGU_CGC_CGA relase mitochondrion (Arg_ACG_CGU_CGC_CGA_relase_mitochondrion)
   tRNA(CGA) => tRNA Arg ACG CGA transcript D 16 D 20 Y 27 Y 38 m5U 54 Y 55 CCA  (mitochondrion)

8196. tRNA_Arg_ACG_CGU_CGC_CGA_CGG transcription in mitochondrion (tRNA_Arg_ACG_CGU_CGC_CGA_CGG_transcription_mitochondrion)
   32 ATP + 7 GTP + 6 CTP + 29 UTP => 74 diphosphate + tRNA Arg ACG CGU CGC CGA CGG transcript  (mitochondrion)

8197. tRNA_Arg_ACG_CGG_D_16_mitochondrion
   H+ + NADPH + tRNA Arg ACG CGG transcript => NADP(+) + tRNA Arg ACG CGG transcript D 16  (mitochondrion)

8198. tRNA_Arg_ACG_CGG_D_20_mitochondrion
   H+ + NADPH + tRNA Arg ACG CGG transcript D 16 => NADP(+) + tRNA Arg ACG CGG transcript D 16 D 20  (mitochondrion)

8199. tRNA_Arg_ACG_CGG_Y_27_mitochondrion
   tRNA Arg ACG CGG transcript D 16 D 20 => tRNA Arg ACG CGG transcript D 16 D 20 Y 27  (mitochondrion)

8200. tRNA_Arg_ACG_CGG_Y_38_mitochondrion
   tRNA Arg ACG CGG transcript D 16 D 20 Y 27 => tRNA Arg ACG CGG transcript D 16 D 20 Y 27 Y 38  (mitochondrion)

8201. tRNA_Arg_ACG_CGG_m5U_54_mitochondrion
   S-adenosyl-L-methionine + tRNA Arg ACG CGG transcript D 16 D 20 Y 27 Y 38 => H+ + S-adenosyl-L-homocysteine + tRNA Arg ACG CGG transcript D 16 D 20 Y 27 Y 38 m5U 54  (mitochondrion)

8202. tRNA_Arg_ACG_CGG_Y_55_mitochondrion
   tRNA Arg ACG CGG transcript D 16 D 20 Y 27 Y 38 m5U 54 => tRNA Arg ACG CGG transcript D 16 D 20 Y 27 Y 38 m5U 54 Y 55  (mitochondrion)

8203. tRNA_Arg_ACG_CGU_CGC_CGA_CGG adding CCA to the tRNA into mitochondrion (tRNA_Arg_ACG_CGU_CGC_CGA_CGG_adding_CCA_mitochondrion)
   ATP + 2 CTP + tRNA Arg ACG CGG transcript D 16 D 20 Y 27 Y 38 m5U 54 Y 55 => 3 diphosphate + tRNA Arg ACG CGG transcript D 16 D 20 Y 27 Y 38 m5U 54 Y 55 CCA  (mitochondrion)

8204. tRNA_Arg_UCU_AGA transcription in mitochondrion (tRNA_Arg_UCU_AGA_transcription_mitochondrion)
   25 ATP + 11 GTP + 11 CTP + 26 UTP => 73 diphosphate + tRNA Arg UCU AGA transcript  (mitochondrion)

8205. tRNA_Arg_UCU_AGA_D_16_mitochondrion
   H+ + NADPH + tRNA Arg UCU AGA transcript => NADP(+) + tRNA Arg UCU AGA transcript D 16  (mitochondrion)

8206. tRNA_Arg_UCU_AGA_D_20_mitochondrion
   H+ + NADPH + tRNA Arg UCU AGA transcript D 16 => NADP(+) + tRNA Arg UCU AGA transcript D 16 D 20  (mitochondrion)

8207. tRNA_Arg_UCU_AGA_Y_27_mitochondrion
   tRNA Arg UCU AGA transcript D 16 D 20 => tRNA Arg UCU AGA transcript D 16 D 20 Y 27  (mitochondrion)

8208. tRNA_Arg_UCU_AGA_t6A_37_mitochondrion
   H2O + ATP + TC-AMP + tRNA Arg UCU AGA transcript D 16 D 20 Y 27 => H+ + AMP + phosphate + ADP + tRNA Arg UCU AGA transcript D 16 D 20 Y 27 t6A 37  (mitochondrion)

8209. tRNA_Arg_UCU_AGA_Y_39_mitochondrion
   tRNA Arg UCU AGA transcript D 16 D 20 Y 27 t6A 37 => tRNA Arg UCU AGA transcript D 16 D 20 Y 27 t6A 37 Y 39  (mitochondrion)

8210. tRNA_Arg_UCU_AGA_m5U_54_mitochondrion
   S-adenosyl-L-methionine + tRNA Arg UCU AGA transcript D 16 D 20 Y 27 t6A 37 Y 39 => H+ + S-adenosyl-L-homocysteine + tRNA Arg UCU AGA transcript D 16 D 20 Y 27 t6A 37 Y 39 m5U 54  (mitochondrion)

8211. tRNA_Arg_UCU_AGA_Y_55_mitochondrion
   tRNA Arg UCU AGA transcript D 16 D 20 Y 27 t6A 37 Y 39 m5U 54 => tRNA Arg UCU AGA transcript D 16 D 20 Y 27 t6A 37 Y 39 m5U 54 Y 55  (mitochondrion)

8212. tRNA_Arg_UCU_AGA adding CCA to the tRNA into mitochondrion (tRNA_Arg_UCU_AGA_adding_CCA_mitochondrion)
   ATP + 2 CTP + tRNA Arg UCU AGA transcript D 16 D 20 Y 27 t6A 37 Y 39 m5U 54 Y 55 => 3 diphosphate + tRNA Arg UCU AGA transcript D 16 D 20 Y 27 t6A 37 Y 39 m5U 54 Y 55 CCA  (mitochondrion)

8213. tRNA_Arg_UCU_AGA_AGG transcription in mitochondrion (tRNA_Arg_UCU_AGA_AGG_transcription_mitochondrion)
   25 ATP + 11 GTP + 11 CTP + 26 UTP => 73 diphosphate + tRNA Arg UCU AGA AGG transcript  (mitochondrion)

8214. tRNA_Arg_UCU_AGG_D_16_mitochondrion
   H+ + NADPH + tRNA Arg UCU AGG transcript => NADP(+) + tRNA Arg UCU AGG transcript D 16  (mitochondrion)

8215. tRNA_Arg_UCU_AGG_D_20_mitochondrion
   H+ + NADPH + tRNA Arg UCU AGG transcript D 16 => NADP(+) + tRNA Arg UCU AGG transcript D 16 D 20  (mitochondrion)

8216. tRNA_Arg_UCU_AGG_Y_27_mitochondrion
   tRNA Arg UCU AGG transcript D 16 D 20 => tRNA Arg UCU AGG transcript D 16 D 20 Y 27  (mitochondrion)

8217. tRNA_Arg_UCU_AGG_t6A_37_mitochondrion
   H2O + ATP + TC-AMP + tRNA Arg UCU AGG transcript D 16 D 20 Y 27 => H+ + AMP + phosphate + ADP + tRNA Arg UCU AGG transcript D 16 D 20 Y 27 t6A 37  (mitochondrion)

8218. tRNA_Arg_UCU_AGG_Y_39_mitochondrion
   tRNA Arg UCU AGG transcript D 16 D 20 Y 27 t6A 37 => tRNA Arg UCU AGG transcript D 16 D 20 Y 27 t6A 37 Y 39  (mitochondrion)

8219. tRNA_Arg_UCU_AGG_m5U_54_mitochondrion
   S-adenosyl-L-methionine + tRNA Arg UCU AGG transcript D 16 D 20 Y 27 t6A 37 Y 39 => H+ + S-adenosyl-L-homocysteine + tRNA Arg UCU AGG transcript D 16 D 20 Y 27 t6A 37 Y 39 m5U 54  (mitochondrion)

8220. tRNA_Arg_UCU_AGG_Y_55_mitochondrion
   tRNA Arg UCU AGG transcript D 16 D 20 Y 27 t6A 37 Y 39 m5U 54 => tRNA Arg UCU AGG transcript D 16 D 20 Y 27 t6A 37 Y 39 m5U 54 Y 55  (mitochondrion)

8221. tRNA_Arg_UCU_AGA_AGG adding CCA to the tRNA into mitochondrion (tRNA_Arg_UCU_AGA_AGG_adding_CCA_mitochondrion)
   ATP + 2 CTP + tRNA Arg UCU AGG transcript D 16 D 20 Y 27 t6A 37 Y 39 m5U 54 Y 55 => 3 diphosphate + tRNA Arg UCU AGG transcript D 16 D 20 Y 27 t6A 37 Y 39 m5U 54 Y 55 CCA  (mitochondrion)

8222. Arg_UCU_AGA_AGG relase mitochondrion (Arg_UCU_AGA_AGG_relase_mitochondrion)
   tRNA(AGG) => tRNA Arg UCU AGG transcript D 16 D 20 Y 27 t6A 37 Y 39 m5U 54 Y 55 CCA  (mitochondrion)

8223. tRNA_Ser_GCU_AGU transcription in mitochondrion (tRNA_Ser_GCU_AGU_transcription_mitochondrion)
   29 ATP + 15 GTP + 8 CTP + 34 UTP => 86 diphosphate + tRNA Ser GCU AGU transcript  (mitochondrion)

8224. tRNA_Ser_GCU_AGU_D_16_mitochondrion
   H+ + NADPH + tRNA Ser GCU AGU transcript => NADP(+) + tRNA Ser GCU AGU transcript D 16  (mitochondrion)

8225. tRNA_Ser_GCU_AGU_D_17_mitochondrion
   H+ + NADPH + tRNA Ser GCU AGU transcript D 16 => NADP(+) + tRNA Ser GCU AGU transcript D 16 D 17  (mitochondrion)

8226. tRNA_Ser_GCU_AGU_Y_28_mitochondrion
   tRNA Ser GCU AGU transcript D 16 D 17 => tRNA Ser GCU AGU transcript D 16 D 17 Y 28  (mitochondrion)

8227. tRNA_Ser_GCU_AGU_Y_31_mitochondrion
   tRNA Ser GCU AGU transcript D 16 D 17 Y 28 => tRNA Ser GCU AGU transcript D 16 D 17 Y 28 Y 31  (mitochondrion)

8228. tRNA_Ser_GCU_AGU_m5U_54_mitochondrion
   S-adenosyl-L-methionine + tRNA Ser GCU AGU transcript D 16 D 17 Y 28 Y 31 => H+ + S-adenosyl-L-homocysteine + tRNA Ser GCU AGU transcript D 16 D 17 Y 28 Y 31 m5U 54  (mitochondrion)

8229. tRNA_Ser_GCU_AGU_Y_55_mitochondrion
   tRNA Ser GCU AGU transcript D 16 D 17 Y 28 Y 31 m5U 54 => tRNA Ser GCU AGU transcript D 16 D 17 Y 28 Y 31 m5U 54 Y 55  (mitochondrion)

8230. tRNA_Ser_GCU_AGU adding CCA to the tRNA into mitochondrion (tRNA_Ser_GCU_AGU_adding_CCA_mitochondrion)
   ATP + 2 CTP + tRNA Ser GCU AGU transcript D 16 D 17 Y 28 Y 31 m5U 54 Y 55 => 3 diphosphate + tRNA Ser GCU AGU transcript D 16 D 17 Y 28 Y 31 m5U 54 Y 55 CCA  (mitochondrion)

8231. tRNA_Ser_GCU_AGU_AGC transcription in mitochondrion (tRNA_Ser_GCU_AGU_AGC_transcription_mitochondrion)
   29 ATP + 15 GTP + 8 CTP + 34 UTP => 86 diphosphate + tRNA Ser GCU AGU AGC transcript  (mitochondrion)

8232. tRNA_Ser_GCU_AGC_D_16_mitochondrion
   H+ + NADPH + tRNA Ser GCU AGC transcript => NADP(+) + tRNA Ser GCU AGC transcript D 16  (mitochondrion)

8233. tRNA_Ser_GCU_AGC_D_17_mitochondrion
   H+ + NADPH + tRNA Ser GCU AGC transcript D 16 => NADP(+) + tRNA Ser GCU AGC transcript D 16 D 17  (mitochondrion)

8234. tRNA_Ser_GCU_AGC_Y_28_mitochondrion
   tRNA Ser GCU AGC transcript D 16 D 17 => tRNA Ser GCU AGC transcript D 16 D 17 Y 28  (mitochondrion)

8235. tRNA_Ser_GCU_AGC_Y_31_mitochondrion
   tRNA Ser GCU AGC transcript D 16 D 17 Y 28 => tRNA Ser GCU AGC transcript D 16 D 17 Y 28 Y 31  (mitochondrion)

8236. tRNA_Ser_GCU_AGC_m5U_54_mitochondrion
   S-adenosyl-L-methionine + tRNA Ser GCU AGC transcript D 16 D 17 Y 28 Y 31 => H+ + S-adenosyl-L-homocysteine + tRNA Ser GCU AGC transcript D 16 D 17 Y 28 Y 31 m5U 54  (mitochondrion)

8237. tRNA_Ser_GCU_AGC_Y_55_mitochondrion
   tRNA Ser GCU AGC transcript D 16 D 17 Y 28 Y 31 m5U 54 => tRNA Ser GCU AGC transcript D 16 D 17 Y 28 Y 31 m5U 54 Y 55  (mitochondrion)

8238. tRNA_Ser_GCU_AGU_AGC adding CCA to the tRNA into mitochondrion (tRNA_Ser_GCU_AGU_AGC_adding_CCA_mitochondrion)
   ATP + 2 CTP + tRNA Ser GCU AGC transcript D 16 D 17 Y 28 Y 31 m5U 54 Y 55 => 3 diphosphate + tRNA Ser GCU AGC transcript D 16 D 17 Y 28 Y 31 m5U 54 Y 55 CCA  (mitochondrion)

8239. Ser_GCU_AGU_AGC relase mitochondrion (Ser_GCU_AGU_AGC_relase_mitochondrion)
   tRNA(AGC) => tRNA Ser GCU AGC transcript D 16 D 17 Y 28 Y 31 m5U 54 Y 55 CCA  (mitochondrion)

8240. tRNA_Ser_UGA_UCU transcription in mitochondrion (tRNA_Ser_UGA_UCU_transcription_mitochondrion)
   23 ATP + 21 GTP + 13 CTP + 33 UTP => 90 diphosphate + tRNA Ser UGA UCU transcript  (mitochondrion)

8241. tRNA_Ser_UGA_UCU_D_16_mitochondrion
   H+ + NADPH + tRNA Ser UGA UCU transcript => NADP(+) + tRNA Ser UGA UCU transcript D 16  (mitochondrion)

8242. tRNA_Ser_UGA_UCU_D_20_mitochondrion
   H+ + NADPH + tRNA Ser UGA UCU transcript D 16 => NADP(+) + tRNA Ser UGA UCU transcript D 16 D 20  (mitochondrion)

8243. tRNA_Ser_UGA_UCU_m2G_10_mitochondrion
   S-adenosyl-L-methionine + tRNA Ser UGA UCU transcript D 16 D 20 => H+ + S-adenosyl-L-homocysteine + tRNA Ser UGA UCU transcript D 16 D 20 m2G 10  (mitochondrion)

8244. tRNA_Ser_UGA_UCU_Y_28_mitochondrion
   tRNA Ser UGA UCU transcript D 16 D 20 m2G 10 => tRNA Ser UGA UCU transcript D 16 D 20 m2G 10 Y 28  (mitochondrion)

8245. tRNA_Ser_UGA_UCU_Y_32_mitochondrion
   tRNA Ser UGA UCU transcript D 16 D 20 m2G 10 Y 28 => tRNA Ser UGA UCU transcript D 16 D 20 m2G 10 Y 28 Y 32  (mitochondrion)

8246. tRNA_Ser_UGA_UCU_m1G_37_mitochondrion
   S-adenosyl-L-methionine + tRNA Ser UGA UCU transcript D 16 D 20 m2G 10 Y 28 Y 32 => H+ + S-adenosyl-L-homocysteine + tRNA Ser UGA UCU transcript D 16 D 20 m2G 10 Y 28 Y 32 m1G 37  (mitochondrion)

8247. tRNA_Ser_UGA_UCU_Y_39_mitochondrion
   tRNA Ser UGA UCU transcript D 16 D 20 m2G 10 Y 28 Y 32 m1G 37 => tRNA Ser UGA UCU transcript D 16 D 20 m2G 10 Y 28 Y 32 m1G 37 Y 39  (mitochondrion)

8248. tRNA_Ser_UGA_UCU_m5U_54_mitochondrion
   S-adenosyl-L-methionine + tRNA Ser UGA UCU transcript D 16 D 20 m2G 10 Y 28 Y 32 m1G 37 Y 39 => H+ + S-adenosyl-L-homocysteine + tRNA Ser UGA UCU transcript D 16 D 20 m2G 10 Y 28 Y 32 m1G 37 Y 39 m5U 54  (mitochondrion)

8249. tRNA_Ser_UGA_UCU_Y_55_mitochondrion
   tRNA Ser UGA UCU transcript D 16 D 20 m2G 10 Y 28 Y 32 m1G 37 Y 39 m5U 54 => tRNA Ser UGA UCU transcript D 16 D 20 m2G 10 Y 28 Y 32 m1G 37 Y 39 m5U 54 Y 55  (mitochondrion)

8250. tRNA_Ser_UGA_UCU adding CCA to the tRNA into mitochondrion (tRNA_Ser_UGA_UCU_adding_CCA_mitochondrion)
   ATP + 2 CTP + tRNA Ser UGA UCU transcript D 16 D 20 m2G 10 Y 28 Y 32 m1G 37 Y 39 m5U 54 Y 55 => 3 diphosphate + tRNA Ser UGA UCU transcript D 16 D 20 m2G 10 Y 28 Y 32 m1G 37 Y 39 m5U 54 Y 55 CCA  (mitochondrion)

8251. tRNA_Ser_UGA_UCU_UCC transcription in mitochondrion (tRNA_Ser_UGA_UCU_UCC_transcription_mitochondrion)
   23 ATP + 21 GTP + 13 CTP + 33 UTP => 90 diphosphate + tRNA Ser UGA UCU UCC transcript  (mitochondrion)

8252. tRNA_Ser_UGA_UCC_D_16_mitochondrion
   H+ + NADPH + tRNA Ser UGA UCC transcript => NADP(+) + tRNA Ser UGA UCC transcript D 16  (mitochondrion)

8253. tRNA_Ser_UGA_UCC_D_20_mitochondrion
   H+ + NADPH + tRNA Ser UGA UCC transcript D 16 => NADP(+) + tRNA Ser UGA UCC transcript D 16 D 20  (mitochondrion)

8254. tRNA_Ser_UGA_UCC_m2G_10_mitochondrion
   S-adenosyl-L-methionine + tRNA Ser UGA UCC transcript D 16 D 20 => H+ + S-adenosyl-L-homocysteine + tRNA Ser UGA UCC transcript D 16 D 20 m2G 10  (mitochondrion)

8255. tRNA_Ser_UGA_UCC_Y_28_mitochondrion
   tRNA Ser UGA UCC transcript D 16 D 20 m2G 10 => tRNA Ser UGA UCC transcript D 16 D 20 m2G 10 Y 28  (mitochondrion)

8256. tRNA_Ser_UGA_UCC_Y_32_mitochondrion
   tRNA Ser UGA UCC transcript D 16 D 20 m2G 10 Y 28 => tRNA Ser UGA UCC transcript D 16 D 20 m2G 10 Y 28 Y 32  (mitochondrion)

8257. tRNA_Ser_UGA_UCC_m1G_37_mitochondrion
   S-adenosyl-L-methionine + tRNA Ser UGA UCC transcript D 16 D 20 m2G 10 Y 28 Y 32 => H+ + S-adenosyl-L-homocysteine + tRNA Ser UGA UCC transcript D 16 D 20 m2G 10 Y 28 Y 32 m1G 37  (mitochondrion)

8258. tRNA_Ser_UGA_UCC_Y_39_mitochondrion
   tRNA Ser UGA UCC transcript D 16 D 20 m2G 10 Y 28 Y 32 m1G 37 => tRNA Ser UGA UCC transcript D 16 D 20 m2G 10 Y 28 Y 32 m1G 37 Y 39  (mitochondrion)

8259. tRNA_Ser_UGA_UCC_m5U_54_mitochondrion
   S-adenosyl-L-methionine + tRNA Ser UGA UCC transcript D 16 D 20 m2G 10 Y 28 Y 32 m1G 37 Y 39 => H+ + S-adenosyl-L-homocysteine + tRNA Ser UGA UCC transcript D 16 D 20 m2G 10 Y 28 Y 32 m1G 37 Y 39 m5U 54  (mitochondrion)

8260. tRNA_Ser_UGA_UCC_Y_55_mitochondrion
   tRNA Ser UGA UCC transcript D 16 D 20 m2G 10 Y 28 Y 32 m1G 37 Y 39 m5U 54 => tRNA Ser UGA UCC transcript D 16 D 20 m2G 10 Y 28 Y 32 m1G 37 Y 39 m5U 54 Y 55  (mitochondrion)

8261. tRNA_Ser_UGA_UCU_UCC adding CCA to the tRNA into mitochondrion (tRNA_Ser_UGA_UCU_UCC_adding_CCA_mitochondrion)
   ATP + 2 CTP + tRNA Ser UGA UCC transcript D 16 D 20 m2G 10 Y 28 Y 32 m1G 37 Y 39 m5U 54 Y 55 => 3 diphosphate + tRNA Ser UGA UCC transcript D 16 D 20 m2G 10 Y 28 Y 32 m1G 37 Y 39 m5U 54 Y 55 CCA  (mitochondrion)

8262. Ser_UGA_UCU_UCC relase mitochondrion (Ser_UGA_UCU_UCC_relase_mitochondrion)
   tRNA(UCC) => tRNA Ser UGA UCC transcript D 16 D 20 m2G 10 Y 28 Y 32 m1G 37 Y 39 m5U 54 Y 55 CCA  (mitochondrion)

8263. tRNA_Ser_UGA_UCU_UCC_UCA transcription in mitochondrion (tRNA_Ser_UGA_UCU_UCC_UCA_transcription_mitochondrion)
   23 ATP + 21 GTP + 13 CTP + 33 UTP => 90 diphosphate + tRNA Ser UGA UCU UCC UCA transcript  (mitochondrion)

8264. tRNA_Ser_UGA_UCA_D_16_mitochondrion
   H+ + NADPH + tRNA Ser UGA UCA transcript => NADP(+) + tRNA Ser UGA UCA transcript D 16  (mitochondrion)

8265. tRNA_Ser_UGA_UCA_D_20_mitochondrion
   H+ + NADPH + tRNA Ser UGA UCA transcript D 16 => NADP(+) + tRNA Ser UGA UCA transcript D 16 D 20  (mitochondrion)

8266. tRNA_Ser_UGA_UCA_m2G_10_mitochondrion
   S-adenosyl-L-methionine + tRNA Ser UGA UCA transcript D 16 D 20 => H+ + S-adenosyl-L-homocysteine + tRNA Ser UGA UCA transcript D 16 D 20 m2G 10  (mitochondrion)

8267. tRNA_Ser_UGA_UCA_Y_28_mitochondrion
   tRNA Ser UGA UCA transcript D 16 D 20 m2G 10 => tRNA Ser UGA UCA transcript D 16 D 20 m2G 10 Y 28  (mitochondrion)

8268. tRNA_Ser_UGA_UCA_Y_32_mitochondrion
   tRNA Ser UGA UCA transcript D 16 D 20 m2G 10 Y 28 => tRNA Ser UGA UCA transcript D 16 D 20 m2G 10 Y 28 Y 32  (mitochondrion)

8269. tRNA_Ser_UGA_UCA_m1G_37_mitochondrion
   S-adenosyl-L-methionine + tRNA Ser UGA UCA transcript D 16 D 20 m2G 10 Y 28 Y 32 => H+ + S-adenosyl-L-homocysteine + tRNA Ser UGA UCA transcript D 16 D 20 m2G 10 Y 28 Y 32 m1G 37  (mitochondrion)

8270. tRNA_Ser_UGA_UCA_Y_39_mitochondrion
   tRNA Ser UGA UCA transcript D 16 D 20 m2G 10 Y 28 Y 32 m1G 37 => tRNA Ser UGA UCA transcript D 16 D 20 m2G 10 Y 28 Y 32 m1G 37 Y 39  (mitochondrion)

8271. tRNA_Ser_UGA_UCA_m5U_54_mitochondrion
   S-adenosyl-L-methionine + tRNA Ser UGA UCA transcript D 16 D 20 m2G 10 Y 28 Y 32 m1G 37 Y 39 => H+ + S-adenosyl-L-homocysteine + tRNA Ser UGA UCA transcript D 16 D 20 m2G 10 Y 28 Y 32 m1G 37 Y 39 m5U 54  (mitochondrion)

8272. tRNA_Ser_UGA_UCA_Y_55_mitochondrion
   tRNA Ser UGA UCA transcript D 16 D 20 m2G 10 Y 28 Y 32 m1G 37 Y 39 m5U 54 => tRNA Ser UGA UCA transcript D 16 D 20 m2G 10 Y 28 Y 32 m1G 37 Y 39 m5U 54 Y 55  (mitochondrion)

8273. tRNA_Ser_UGA_UCU_UCC_UCA adding CCA to the tRNA into mitochondrion (tRNA_Ser_UGA_UCU_UCC_UCA_adding_CCA_mitochondrion)
   ATP + 2 CTP + tRNA Ser UGA UCA transcript D 16 D 20 m2G 10 Y 28 Y 32 m1G 37 Y 39 m5U 54 Y 55 => 3 diphosphate + tRNA Ser UGA UCA transcript D 16 D 20 m2G 10 Y 28 Y 32 m1G 37 Y 39 m5U 54 Y 55 CCA  (mitochondrion)

8274. tRNA_Ser_UGA_UCU_UCC_UCA_UCG transcription in mitochondrion (tRNA_Ser_UGA_UCU_UCC_UCA_UCG_transcription_mitochondrion)
   23 ATP + 21 GTP + 13 CTP + 33 UTP => 90 diphosphate + tRNA Ser UGA UCU UCC UCA UCG transcript  (mitochondrion)

8275. tRNA_Ser_UGA_UCG_D_16_mitochondrion
   H+ + NADPH + tRNA Ser UGA UCG transcript => NADP(+) + tRNA Ser UGA UCG transcript D 16  (mitochondrion)

8276. tRNA_Ser_UGA_UCG_D_20_mitochondrion
   H+ + NADPH + tRNA Ser UGA UCG transcript D 16 => NADP(+) + tRNA Ser UGA UCG transcript D 16 D 20  (mitochondrion)

8277. tRNA_Ser_UGA_UCG_m2G_10_mitochondrion
   S-adenosyl-L-methionine + tRNA Ser UGA UCG transcript D 16 D 20 => H+ + S-adenosyl-L-homocysteine + tRNA Ser UGA UCG transcript D 16 D 20 m2G 10  (mitochondrion)

8278. tRNA_Ser_UGA_UCG_Y_28_mitochondrion
   tRNA Ser UGA UCG transcript D 16 D 20 m2G 10 => tRNA Ser UGA UCG transcript D 16 D 20 m2G 10 Y 28  (mitochondrion)

8279. tRNA_Ser_UGA_UCG_Y_32_mitochondrion
   tRNA Ser UGA UCG transcript D 16 D 20 m2G 10 Y 28 => tRNA Ser UGA UCG transcript D 16 D 20 m2G 10 Y 28 Y 32  (mitochondrion)

8280. tRNA_Ser_UGA_UCG_m1G_37_mitochondrion
   S-adenosyl-L-methionine + tRNA Ser UGA UCG transcript D 16 D 20 m2G 10 Y 28 Y 32 => H+ + S-adenosyl-L-homocysteine + tRNA Ser UGA UCG transcript D 16 D 20 m2G 10 Y 28 Y 32 m1G 37  (mitochondrion)

8281. tRNA_Ser_UGA_UCG_Y_39_mitochondrion
   tRNA Ser UGA UCG transcript D 16 D 20 m2G 10 Y 28 Y 32 m1G 37 => tRNA Ser UGA UCG transcript D 16 D 20 m2G 10 Y 28 Y 32 m1G 37 Y 39  (mitochondrion)

8282. tRNA_Ser_UGA_UCG_m5U_54_mitochondrion
   S-adenosyl-L-methionine + tRNA Ser UGA UCG transcript D 16 D 20 m2G 10 Y 28 Y 32 m1G 37 Y 39 => H+ + S-adenosyl-L-homocysteine + tRNA Ser UGA UCG transcript D 16 D 20 m2G 10 Y 28 Y 32 m1G 37 Y 39 m5U 54  (mitochondrion)

8283. tRNA_Ser_UGA_UCG_Y_55_mitochondrion
   tRNA Ser UGA UCG transcript D 16 D 20 m2G 10 Y 28 Y 32 m1G 37 Y 39 m5U 54 => tRNA Ser UGA UCG transcript D 16 D 20 m2G 10 Y 28 Y 32 m1G 37 Y 39 m5U 54 Y 55  (mitochondrion)

8284. tRNA_Ser_UGA_UCU_UCC_UCA_UCG adding CCA to the tRNA into mitochondrion (tRNA_Ser_UGA_UCU_UCC_UCA_UCG_adding_CCA_mitochondrion)
   ATP + 2 CTP + tRNA Ser UGA UCG transcript D 16 D 20 m2G 10 Y 28 Y 32 m1G 37 Y 39 m5U 54 Y 55 => 3 diphosphate + tRNA Ser UGA UCG transcript D 16 D 20 m2G 10 Y 28 Y 32 m1G 37 Y 39 m5U 54 Y 55 CCA  (mitochondrion)

8285. Ser_UGA_UCU_UCC_UCA_UCG relase mitochondrion (Ser_UGA_UCU_UCC_UCA_UCG_relase_mitochondrion)
   tRNA(UCG) => tRNA Ser UGA UCG transcript D 16 D 20 m2G 10 Y 28 Y 32 m1G 37 Y 39 m5U 54 Y 55 CCA  (mitochondrion)

8286. tRNA_Thr_UGU_ACU transcription in mitochondrion (tRNA_Thr_UGU_ACU_transcription_mitochondrion)
   24 ATP + 15 GTP + 9 CTP + 28 UTP => 76 diphosphate + tRNA Thr UGU ACU transcript  (mitochondrion)

8287. tRNA_Thr_UGU_ACU_D_16_mitochondrion
   H+ + NADPH + tRNA Thr UGU ACU transcript => NADP(+) + tRNA Thr UGU ACU transcript D 16  (mitochondrion)

8288. tRNA_Thr_UGU_ACU_D_17_mitochondrion
   H+ + NADPH + tRNA Thr UGU ACU transcript D 16 => NADP(+) + tRNA Thr UGU ACU transcript D 16 D 17  (mitochondrion)

8289. tRNA_Thr_UGU_ACU_D_20_mitochondrion
   H+ + NADPH + tRNA Thr UGU ACU transcript D 16 D 17 => NADP(+) + tRNA Thr UGU ACU transcript D 16 D 17 D 20  (mitochondrion)

8290. tRNA_Thr_UGU_ACU_Y_31_mitochondrion
   tRNA Thr UGU ACU transcript D 16 D 17 D 20 => tRNA Thr UGU ACU transcript D 16 D 17 D 20 Y 31  (mitochondrion)

8291. tRNA_Thr_UGU_ACU_t6A_37_mitochondrion
   H2O + ATP + TC-AMP + tRNA Thr UGU ACU transcript D 16 D 17 D 20 Y 31 => H+ + AMP + phosphate + ADP + tRNA Thr UGU ACU transcript D 16 D 17 D 20 Y 31 t6A 37  (mitochondrion)

8292. tRNA_Thr_UGU_ACU_Y_39_mitochondrion
   tRNA Thr UGU ACU transcript D 16 D 17 D 20 Y 31 t6A 37 => tRNA Thr UGU ACU transcript D 16 D 17 D 20 Y 31 t6A 37 Y 39  (mitochondrion)

8293. tRNA_Thr_UGU_ACU_m5U_54_mitochondrion
   S-adenosyl-L-methionine + tRNA Thr UGU ACU transcript D 16 D 17 D 20 Y 31 t6A 37 Y 39 => H+ + S-adenosyl-L-homocysteine + tRNA Thr UGU ACU transcript D 16 D 17 D 20 Y 31 t6A 37 Y 39 m5U 54  (mitochondrion)

8294. tRNA_Thr_UGU_ACU_Y_55_mitochondrion
   tRNA Thr UGU ACU transcript D 16 D 17 D 20 Y 31 t6A 37 Y 39 m5U 54 => tRNA Thr UGU ACU transcript D 16 D 17 D 20 Y 31 t6A 37 Y 39 m5U 54 Y 55  (mitochondrion)

8295. tRNA_Thr_UGU_ACU adding CCA to the tRNA into mitochondrion (tRNA_Thr_UGU_ACU_adding_CCA_mitochondrion)
   ATP + 2 CTP + tRNA Thr UGU ACU transcript D 16 D 17 D 20 Y 31 t6A 37 Y 39 m5U 54 Y 55 => 3 diphosphate + tRNA Thr UGU ACU transcript D 16 D 17 D 20 Y 31 t6A 37 Y 39 m5U 54 Y 55 CCA  (mitochondrion)

8296. tRNA_Thr_UGU_ACU_ACC transcription in mitochondrion (tRNA_Thr_UGU_ACU_ACC_transcription_mitochondrion)
   24 ATP + 15 GTP + 9 CTP + 28 UTP => 76 diphosphate + tRNA Thr UGU ACU ACC transcript  (mitochondrion)

8297. tRNA_Thr_UGU_ACC_D_16_mitochondrion
   H+ + NADPH + tRNA Thr UGU ACC transcript => NADP(+) + tRNA Thr UGU ACC transcript D 16  (mitochondrion)

8298. tRNA_Thr_UGU_ACC_D_17_mitochondrion
   H+ + NADPH + tRNA Thr UGU ACC transcript D 16 => NADP(+) + tRNA Thr UGU ACC transcript D 16 D 17  (mitochondrion)

8299. tRNA_Thr_UGU_ACC_D_20_mitochondrion
   H+ + NADPH + tRNA Thr UGU ACC transcript D 16 D 17 => NADP(+) + tRNA Thr UGU ACC transcript D 16 D 17 D 20  (mitochondrion)

8300. tRNA_Thr_UGU_ACC_Y_31_mitochondrion
   tRNA Thr UGU ACC transcript D 16 D 17 D 20 => tRNA Thr UGU ACC transcript D 16 D 17 D 20 Y 31  (mitochondrion)

8301. tRNA_Thr_UGU_ACC_t6A_37_mitochondrion
   H2O + ATP + TC-AMP + tRNA Thr UGU ACC transcript D 16 D 17 D 20 Y 31 => H+ + AMP + phosphate + ADP + tRNA Thr UGU ACC transcript D 16 D 17 D 20 Y 31 t6A 37  (mitochondrion)

8302. tRNA_Thr_UGU_ACC_Y_39_mitochondrion
   tRNA Thr UGU ACC transcript D 16 D 17 D 20 Y 31 t6A 37 => tRNA Thr UGU ACC transcript D 16 D 17 D 20 Y 31 t6A 37 Y 39  (mitochondrion)

8303. tRNA_Thr_UGU_ACC_m5U_54_mitochondrion
   S-adenosyl-L-methionine + tRNA Thr UGU ACC transcript D 16 D 17 D 20 Y 31 t6A 37 Y 39 => H+ + S-adenosyl-L-homocysteine + tRNA Thr UGU ACC transcript D 16 D 17 D 20 Y 31 t6A 37 Y 39 m5U 54  (mitochondrion)

8304. tRNA_Thr_UGU_ACC_Y_55_mitochondrion
   tRNA Thr UGU ACC transcript D 16 D 17 D 20 Y 31 t6A 37 Y 39 m5U 54 => tRNA Thr UGU ACC transcript D 16 D 17 D 20 Y 31 t6A 37 Y 39 m5U 54 Y 55  (mitochondrion)

8305. tRNA_Thr_UGU_ACU_ACC adding CCA to the tRNA into mitochondrion (tRNA_Thr_UGU_ACU_ACC_adding_CCA_mitochondrion)
   ATP + 2 CTP + tRNA Thr UGU ACC transcript D 16 D 17 D 20 Y 31 t6A 37 Y 39 m5U 54 Y 55 => 3 diphosphate + tRNA Thr UGU ACC transcript D 16 D 17 D 20 Y 31 t6A 37 Y 39 m5U 54 Y 55 CCA  (mitochondrion)

8306. tRNA_Thr_UGU_ACU_ACC_ACA transcription in mitochondrion (tRNA_Thr_UGU_ACU_ACC_ACA_transcription_mitochondrion)
   24 ATP + 15 GTP + 9 CTP + 28 UTP => 76 diphosphate + tRNA Thr UGU ACU ACC ACA transcript  (mitochondrion)

8307. tRNA_Thr_UGU_ACA_D_16_mitochondrion
   H+ + NADPH + tRNA Thr UGU ACA transcript => NADP(+) + tRNA Thr UGU ACA transcript D 16  (mitochondrion)

8308. tRNA_Thr_UGU_ACA_D_17_mitochondrion
   H+ + NADPH + tRNA Thr UGU ACA transcript D 16 => NADP(+) + tRNA Thr UGU ACA transcript D 16 D 17  (mitochondrion)

8309. tRNA_Thr_UGU_ACA_D_20_mitochondrion
   H+ + NADPH + tRNA Thr UGU ACA transcript D 16 D 17 => NADP(+) + tRNA Thr UGU ACA transcript D 16 D 17 D 20  (mitochondrion)

8310. tRNA_Thr_UGU_ACA_Y_31_mitochondrion
   tRNA Thr UGU ACA transcript D 16 D 17 D 20 => tRNA Thr UGU ACA transcript D 16 D 17 D 20 Y 31  (mitochondrion)

8311. tRNA_Thr_UGU_ACA_t6A_37_mitochondrion
   H2O + ATP + TC-AMP + tRNA Thr UGU ACA transcript D 16 D 17 D 20 Y 31 => H+ + AMP + phosphate + ADP + tRNA Thr UGU ACA transcript D 16 D 17 D 20 Y 31 t6A 37  (mitochondrion)

8312. tRNA_Thr_UGU_ACA_Y_39_mitochondrion
   tRNA Thr UGU ACA transcript D 16 D 17 D 20 Y 31 t6A 37 => tRNA Thr UGU ACA transcript D 16 D 17 D 20 Y 31 t6A 37 Y 39  (mitochondrion)

8313. tRNA_Thr_UGU_ACA_m5U_54_mitochondrion
   S-adenosyl-L-methionine + tRNA Thr UGU ACA transcript D 16 D 17 D 20 Y 31 t6A 37 Y 39 => H+ + S-adenosyl-L-homocysteine + tRNA Thr UGU ACA transcript D 16 D 17 D 20 Y 31 t6A 37 Y 39 m5U 54  (mitochondrion)

8314. tRNA_Thr_UGU_ACA_Y_55_mitochondrion
   tRNA Thr UGU ACA transcript D 16 D 17 D 20 Y 31 t6A 37 Y 39 m5U 54 => tRNA Thr UGU ACA transcript D 16 D 17 D 20 Y 31 t6A 37 Y 39 m5U 54 Y 55  (mitochondrion)

8315. tRNA_Thr_UGU_ACU_ACC_ACA adding CCA to the tRNA into mitochondrion (tRNA_Thr_UGU_ACU_ACC_ACA_adding_CCA_mitochondrion)
   ATP + 2 CTP + tRNA Thr UGU ACA transcript D 16 D 17 D 20 Y 31 t6A 37 Y 39 m5U 54 Y 55 => 3 diphosphate + tRNA Thr UGU ACA transcript D 16 D 17 D 20 Y 31 t6A 37 Y 39 m5U 54 Y 55 CCA  (mitochondrion)

8316. tRNA_Thr_UGU_ACU_ACC_ACA_ACG transcription in mitochondrion (tRNA_Thr_UGU_ACU_ACC_ACA_ACG_transcription_mitochondrion)
   24 ATP + 15 GTP + 9 CTP + 28 UTP => 76 diphosphate + tRNA Thr UGU ACU ACC ACA ACG transcript  (mitochondrion)

8317. tRNA_Thr_UGU_ACG_D_16_mitochondrion
   H+ + NADPH + tRNA Thr UGU ACG transcript => NADP(+) + tRNA Thr UGU ACG transcript D 16  (mitochondrion)